# Pyruvate metabolism - Pseudomonas alvandae B21-020
KEGG pathway pcas00620
Organism: Pseudomonas alvandae B21-020 (Prokaryotes > Bacteria > other Gammaproteobacteria > Pseudomonas)
Genes are placed on KEGG's reference pathway by orthology. The organism may not use every step.
Class: Metabolism > Carbohydrate metabolism

## Pyruvate oxidation, pyruvate => acetyl-CoA (module M00307, complete in this genome)
1. Pyruvate + Thiamin diphosphate => 2-(alpha-Hydroxyethyl)thiamine diphosphate. Pyruvate + Thiamin diphosphate <=> 2-(alpha-Hydroxyethyl)thiamine diphosphate + CO2 (R00014, EC 1.2.4.1). Catalysed by pyruvate dehydrogenase E1 component: aceE (LOY40_02625).
2. 2-(alpha-Hydroxyethyl)thiamine diphosphate + Enzyme N6-(lipoyl)lysine <=> [Dihydrolipoyllysine-residue acetyltransferase] S-acetyldihydrolipoyllysine + Thiamin diphosphate (R03270, EC 1.2.4.1). Catalysed by pyruvate dehydrogenase E1 component: aceE.
3. [Dihydrolipoyllysine-residue acetyltransferase] S-acetyldihydrolipoyllysine <=> Acetyl-CoA + Enzyme N6-(dihydrolipoyl)lysine. Acetyl-CoA + Enzyme N6-(dihydrolipoyl)lysine <=> CoA + [Dihydrolipoyllysine-residue acetyltransferase] S-acetyldihydrolipoyllysine (R02569, EC 2.3.1.12). Catalysed by pyruvate dehydrogenase E2 component (dihydrolipoyllysine-residue acetyltransferase): aceF (LOY40_02620), LOY40_14855.
- Alternative to steps 1-3: Pyruvate => Acetyl-CoA. Pyruvate + CoA + NAD+ <=> Acetyl-CoA + CO2 + NADH + H+ (R00209, EC 1.2.1.104). Catalysed by pyruvate dehydrogenase E1 component: aceE; dihydrolipoyl dehydrogenase: lpdA (LOY40_29055), lpdA (LOY40_07850), lpdA (LOY40_10895); pyruvate dehydrogenase E2 component (dihydrolipoyllysine-residue acetyltransferase): aceF, LOY40_14855.
4. Enzyme N6-(dihydrolipoyl)lysine <=> Enzyme N6-(lipoyl)lysine. Enzyme N6-(dihydrolipoyl)lysine + NAD+ <=> Enzyme N6-(lipoyl)lysine + NADH + H+ (R07618, EC 1.8.1.4). Catalysed by dihydrolipoyl dehydrogenase: lpdA.

## C4-dicarboxylic acid cycle, NADP - malic enzyme type (module M00172, partly present)
1. Phosphoenolpyruvate => Oxaloacetate. Orthophosphate + Oxaloacetate <=> H2O + Phosphoenolpyruvate + CO2 (R00345, EC 4.1.1.31). Catalysed by phosphoenolpyruvate carboxylase: ppc (LOY40_23285).
2. Oxaloacetate <=> (S)-Malate. Reaction R00343. No gene is listed for this step.
3. (S)-Malate <=> Pyruvate + CO2. (S)-Malate + NADP+ <=> Pyruvate + CO2 + NADPH + H+ (R00216, EC 1.1.1.40). Catalysed by malate dehydrogenase (oxaloacetate-decarboxylating)(NADP+): LOY40_02265.
4. Pyruvate <=> Phosphoenolpyruvate. Reaction R00206. No gene is listed for this step.

## Further reactions
- Acetyl-CoA <=> Acetyl phosphate. Acetyl-CoA + Orthophosphate <=> CoA + Acetyl phosphate (R00230, EC 2.3.1.8). Catalysed by phosphate acetyltransferase: pta (LOY40_04525).
- Pyruvate <=> Phosphoenolpyruvate. ATP + Pyruvate + H2O <=> AMP + Phosphoenolpyruvate + Orthophosphate (R00199, EC 2.7.9.2). Catalysed by pyruvate, water dikinase: ppsA (LOY40_19885).
- Phosphoenolpyruvate => Pyruvate. ATP + Pyruvate <=> ADP + Phosphoenolpyruvate (R00200, EC 2.7.1.40). Catalysed by pyruvate kinase: pyk (LOY40_05785), pyk (LOY40_07745).
- Acetate <=> Acetyl adenylate. ATP + Acetate <=> Diphosphate + Acetyl adenylate (R00316, EC 6.2.1.1). Catalysed by acetyl-CoA synthetase: LOY40_14165, acs (LOY40_06625), acs (LOY40_24570).
- Acetyl adenylate <=> Acetyl-CoA. Acetyl adenylate + CoA <=> AMP + Acetyl-CoA (R00236, EC 6.2.1.1). Catalysed by acetyl-CoA synthetase: LOY40_14165, acs.
- Acetyl-CoA => Acetoacetyl-CoA. 2 Acetyl-CoA <=> CoA + Acetoacetyl-CoA (R00238, EC 2.3.1.9). Catalysed by acetyl-CoA C-acetyltransferase: LOY40_14175, LOY40_03490, LOY40_08505, LOY40_10450.
- Acetyl-CoA => (S)-Malate. (S)-Malate + CoA <=> Acetyl-CoA + H2O + Glyoxylate (R00472, EC 2.3.3.9). Catalysed by malate synthase: LOY40_26655.
- Pyruvate => Oxaloacetate. ATP + Pyruvate + HCO3- <=> ADP + Orthophosphate + Oxaloacetate (R00344, EC 6.4.1.1). Catalysed by pyruvate carboxylase subunit A: LOY40_28920; pyruvate carboxylase subunit B: oadA (LOY40_28915).
- Oxaloacetate => Pyruvate. Oxaloacetate <=> Pyruvate + CO2 (R00217, EC 4.1.1.112). Catalysed by oxaloacetate decarboxylase: LOY40_10210.
- Pyruvate => Acetate. Pyruvate + Ubiquinone + H2O <=> Acetate + Ubiquinol + CO2 (R03145, EC 1.2.5.1). Catalysed by pyruvate dehydrogenase (quinone): LOY40_14915.
- Acetate <=> Acetyl-CoA. Succinyl-CoA + Acetate <=> Acetyl-CoA + Succinate (R10343, EC 2.8.3.18). Catalysed by succinyl-CoA:acetate CoA-transferase: LOY40_00745.
- Acetyl-CoA => Malonyl-CoA. ATP + Acetyl-CoA + HCO3- <=> ADP + Orthophosphate + Malonyl-CoA (R00742, EC 6.4.1.2). Catalysed by acetyl-CoA carboxylase, biotin carboxylase subunit: accC (LOY40_03395); acetyl-CoA carboxylase carboxyl transferase subunit alpha: LOY40_23040; acetyl-CoA carboxylase carboxyl transferase subunit beta: accD (LOY40_19555); acetyl-CoA carboxylase biotin carboxyl carrier protein: accB (LOY40_03400).
- Acetyl-CoA => alpha-Isopropylmalate. alpha-Isopropylmalate + CoA <=> Acetyl-CoA + 3-Methyl-2-oxobutanoic acid + H2O (R01213, EC 2.3.3.13). Catalysed by 2-isopropylmalate synthase: leuA (LOY40_23600).
- (R)-Lactate => Pyruvate. (R)-Lactate + Acceptor <=> Pyruvate + Reduced acceptor (R00297, EC 1.1.99.6). Catalysed by D-lactate dehydrogenase: LOY40_03885.
- (R)-Lactate <=> Pyruvate. (R)-Lactate + NAD+ <=> Pyruvate + NADH + H+ (R00704, EC 1.1.1.28). Catalysed by D-lactate dehydrogenase: LOY40_06930.
- Oxaloacetate <=> Phosphoenolpyruvate. ATP + Oxaloacetate <=> ADP + Phosphoenolpyruvate + CO2 (R00341, EC 4.1.1.49). Catalysed by phosphoenolpyruvate carboxykinase (ATP): LOY40_01495.
- Phosphoenolpyruvate => Pyruvate. Nucleoside triphosphate + Pyruvate <=> NDP + Phosphoenolpyruvate (R02320, EC 2.7.1.40). Catalysed by pyruvate kinase: pyk.
- (S)-Malate <=> Fumarate. (S)-Malate <=> Fumarate + H2O (R01082, EC 4.2.1.2). Catalysed by fumarate hydratase, class I: LOY40_05770; fumarate hydratase, class II: LOY40_20610.
- (S)-Malate <=> Oxaloacetate. (S)-Malate + FAD <=> Oxaloacetate + FADH2 (R01257, EC 1.1.5.4). Catalysed by malate dehydrogenase (quinone): mqo (LOY40_14615), mqo (LOY40_24045).
- Ethanol <=> Acetaldehyde. Ethanol + NADP+ <=> Acetaldehyde + NADPH + H+ (R00746, EC 1.1.1.2). Catalysed by alcohol dehydrogenase (NADP+): LOY40_08415.
- Acetaldehyde <=> Acetate. Acetaldehyde + NAD+ + H2O <=> Acetate + NADH + H+ (R00710, EC 1.2.1.3). Catalysed by aldehyde dehydrogenase (NAD+): LOY40_16030, LOY40_18310.
- Acetaldehyde <=> Acetate. Acetaldehyde + NADP+ + H2O <=> Acetate + NADPH + H+ (R00711, EC 1.2.1.-). Catalysed by aldehyde dehydrogenase: LOY40_14635, LOY40_25390.
- Ethanol <=> Acetaldehyde. Ethanol + NAD+ <=> Acetaldehyde + NADH + H+ (R00754, EC 1.1.1.1). Catalysed by S-(hydroxymethyl)glutathione dehydrogenase / alcohol dehydrogenase: LOY40_23000; alcohol dehydrogenase: yiaY (LOY40_21885).
- (R)-S-Lactoylglutathione => (R)-Lactate. (R)-S-Lactoylglutathione + H2O <=> Glutathione + (R)-Lactate (R01736, EC 3.1.2.6). Catalysed by hydroxyacylglutathione hydrolase: gloB (LOY40_11860).
- (R)-Lactaldehyde <=> Methylglyoxal. (R)-Lactaldehyde + NAD+ <=> Methylglyoxal + NADH + H+ (R02527, EC 1.1.1.79). Catalysed by glyoxylate/hydroxypyruvate reductase: LOY40_14515.
- Methylglyoxal => Pyruvate. Methylglyoxal + NAD+ + H2O <=> Pyruvate + NADH + H+ (R00203, EC 1.2.1.22). Catalysed by lactaldehyde dehydrogenase / glycolaldehyde dehydrogenase: aldA (LOY40_16595), aldA (LOY40_17400).
- (S)-Lactaldehyde => (S)-Lactate. (S)-Lactaldehyde + NAD+ + H2O <=> (S)-Lactate + NADH + H+ (R01446, EC 1.2.1.22). Catalysed by lactaldehyde dehydrogenase / glycolaldehyde dehydrogenase: aldA.
- (R)-S-Lactoylglutathione <=> Methylglyoxal. (R)-S-Lactoylglutathione <=> Glutathione + Methylglyoxal (R02530, EC 4.4.1.5). Catalysed by lactoylglutathione lyase: gloA (LOY40_11315).
- Ethanol <=> Acetaldehyde. Ethanol + 2 Ferricytochrome c <=> 2 Ferrocytochrome c + Acetaldehyde + 2 H+ (R05198, EC 1.1.2.8). Catalysed by alcohol dehydrogenase (cytochrome c): LOY40_14640, exaA (LOY40_14665).

## Other genes on the map
- LOY40_04730: D-glycerate dehydrogenase [K00090; EC 1.1.1.79, 1.1.1.81, 1.1.1.215]

## Modules complete in this genome
- Pyruvate oxidation, pyruvate => acetyl-CoA (M00307)
